Polyketide sugar unit biosynthesis in Methanocaldococcus infernus (strain DSM 11812 / JCM 15783 / ME)
Subsystem of Path2Models BMID000000141949, a genome-scale metabolic model of Methanocaldococcus infernus (strain DSM 11812 / JCM 15783 / ME). It holds 1 reaction and 2 genes.
The model assigns no subsystems; reactions are grouped by the KEGG pathway of their KEGG reaction, so a group may be only a fragment of its pathway. Arrows are two-way because the pipeline did not curate directions.

- dTDP-4-dehydro-6-deoxy-L-mannose(2-) <=> dTDP-4-dehydro-6-deoxy-alpha-D-glucose in the intracellular. dTDP-4-dehydro-6-deoxy-D-glucose 3,5-epimerase (EC 5.1.3.13), encoded by METIN_RS07610 [Metin_1255] or MetaCyc_GHL3_1277_MONOMER.

Genes: METIN_RS07610, MetaCyc_GHL3_1277_MONOMER